One subsystem of Athaliana_plastid_Thylakoid_Reconstruction_ComplexFix_070224 (samseaver/RNASeq_Enzyme_Abundance), a genome-scale metabolic model of Arabidopsis thaliana: 4 reactions and 7 genes.
The model file names no subsystems; reactions are grouped by the subsystem or pathway that their identifiers have in BiGG, VMH, KEGG or MetaCyc, so a group may be only a fragment of its pathway.

- NADP + 5-10-Methylenetetrahydrofolate <-> 5-10-Methenyltetrahydrofolate + NADPH in the d0. 5,10-methylenetetrahydrofolate:NADP+ oxidoreductase (EC 1.5.1.5), encoded by AT4G00600 or EMB3127.
- H2O + 5-10-Methenyltetrahydrofolate <-> 10-Formyltetrahydrofolate + H+ in the d0. 5,10-Methenyltetrahydrofolate 5-hydrolase(decyclizing) (EC 3.5.4.9), encoded by AT4G00600 or EMB3127.
- H2O + 5-10-Methenyltetrahydrofolate <-> 5-Formyltetrahydrofolate + H+ in the d0. S-Aminomethyldihydrolipoylprotein:(6S)-tetrahydrofolate (EC 2.1.2.10), encoded by SHM7 or SHM3 or SHM1.
- 5-Methyltetrahydrofolate + NAD <-> 5-10-Methylenetetrahydrofolate + NADH + H+ in the cytosol. 5-methyltetrahydrofolate:NAD+ oxidoreductase (EC 1.5.1.20), encoded by MTHFR2 or MTHFR1.

Subsystem: One carbon pool by folate